metannogen (qiqiguana/candor): Valine, leucine and isoleucine degradation
Organism: an organism or community that the file does not name
25 reactions.
The model file names no subsystems; reactions are grouped by the subsystem or pathway that their identifiers have in BiGG, VMH, KEGG or MetaCyc, so a group may be only a fragment of its pathway.

reaction | equation | compartment | EC | gene rule | PMID
R03869_HR01852_mito: S Methylmalonate semialdehyde:NAD+ oxidoreductase | 2 Methyl 3 oxopropanoate + NAD+ + H2O <-> Methylmalonate + NADH + H+ | mitochondrium | - | - | -
R02085_HR01164_mito: S 3 Hydroxy 3 methylglutaryl CoA hydro lyase trans 3 methylglutaconyl CoA forming | S 3 Hydroxy 3 methylglutaryl CoA <-> 3 Methylglutaconyl CoA + H2O | mitochondrium | - | - | -
R04138_HR01930_mito: 3 Methylcrotonoyl CoA:carbon dioxide ligase ADP forming | ATP + 3 Methylcrotonyl CoA + HCO3 <-> ADP + Orthophosphate + 3 Methylglutaconyl CoA | mitochondrium | - | - | -
R04204_HR01949_mito: 2S,3S 3 Hydroxy 2 methylbutanoyl CoA hydro liase | 2S,3S 3 Hydroxy 2 methylbutanoyl CoA <-> H2O + 2 Methylbut 2 enoyl CoA | mitochondrium | - | - | -
R03173_HR01623_mito: 2 Methylbutanoyl CoA: acceptor oxidoreductase | 2 Methylbutanoyl CoA + Acceptor <-> 2 Methylbut 2 enoyl CoA + Reduced_acceptor | mitochondrium | - | - | -
R03172_HR01622_mito: S 2 methylbutanoyl CoA:acceptor 2,3 oxidoreductase | 2 Methylbutanoyl CoA + Ubiquinone <-> 2 Methylbut 2 enoyl CoA + Ubiquinol | mitochondrium | - | - | -
R04204_HR01949_peroxy: 2S,3S 3 Hydroxy 2 methylbutanoyl CoA hydro liase | 2S,3S 3 Hydroxy 2 methylbutanoyl CoA <-> H2O + 2 Methylbut 2 enoyl CoA | peroxysome | - | - | -
R04224_HR01957_peroxy: S 3 Hydroxyisobutyryl CoA hydro lyase | 2 Methylprop 2 enoyl CoA + H2O <-> 3 Hydroxy 2 methylpropanoyl CoA | peroxysome | - | - | -
R01859_HR01043_mito: Propanoyl CoA:carbon dioxide ligase ADP forming | ATP + Propanoyl_CoA + H+ + HCO3 -> ADP + Orthophosphate + S Methylmalonyl CoA | mitochondrium | - | - | -
R02765_HR01472_mito: Methylmalonyl CoA epimerase | R Methylmalonyl CoA <-> S Methylmalonyl CoA | mitochondrium | - | - | -
R04203_HR01948_mito: 2S,3S 3 hydroxy 2 methylbutanoyl CoA:NAD+ oxidoreductase | NAD+ + 2S,3S 3 Hydroxy 2 methylbutanoyl CoA <-> 2 Methylacetoacetyl CoA + NADH + H+ | mitochondrium | - | - | -
R00927_HR00569_mito: acetyl CoA:propanoyl CoA 2 C acetyltransferase;2 methylacetoacetyl CoA thiolase | Propanoyl_CoA + Acetyl_CoA <-> CoA + 2 Methylacetoacetyl CoA | mitochondrium | - | - | -
R02662_HR01417_mito: 2 methylpropanoyl CoA:enzyme N6 dihydrolipoyl lysine S 2 methylpropanoyl transferase | 2 Methylpropanoyl CoA + Dihydrolipoamide <-> CoA + S 2 Methylpropanoyl dihydrolipoamide | mitochondrium | - | - | -
R03174_HR01624_mito: S 2 methylbutanoyl CoA:enzyme N6 dihydrolipoyl lysine S 2 methylbutanoyl transferase | 2 Methylbutanoyl CoA + Dihydrolipoamide <-> S 2 Methylbutanoyl dihydrolipoamide + CoA | mitochondrium | - | - | -
R04097_HR01919_mito: 3 methylbutanoyl CoA:enzyme N6 dihydrolipoyl lysine S 3 methylbutanoyl transferase | 3 Methylbutanoyl CoA + Dihydrolipoamide <-> S 3 Methylbutanoyl dihydrolipoamide + CoA | mitochondrium | - | - | -
R01090_HR00651_HC00174_mito: L Leucine:2 oxoglutarate aminotransferase | L_Valine + 2_Oxoglutarate <-> L_Glutamate + 3 Methyl 2 oxobutanoic acid | mitochondrium | - | - | -
R01090_HR00651_HC00121_mito: L Leucine:2 oxoglutarate aminotransferase | L_Leucine + 2_Oxoglutarate <-> L_Glutamate + 4 Methyl 2 oxopentanoate | mitochondrium | - | - | -
R01090_HR00651_HC00334_mito: L Leucine:2 oxoglutarate aminotransferase | L_Isoleucine + 2_Oxoglutarate <-> L_Glutamate + 3 Methyl 2 oxopentanoate | mitochondrium | - | - | -
R00833_HR00511_mito: R Methylmalonyl CoA CoA carbonylmutase | R Methylmalonyl CoA <-> Succinyl_CoA | mitochondrium | - | - | -
R01091_HR00652_unknown: 2S alpha leucine 2,3 aminomutase | L_Leucine <-> 3R beta Leucine | unknown compartment | - | - | -
R04095_HR01917_mito: 3 Methylbutanoyl CoA: acceptor 2,3 oxidoreductase | 3 Methylbutanoyl CoA + Ubiquinone <-> 3 Methylcrotonyl CoA + Ubiquinol | mitochondrium | - | - | -
R02661_HR01416_mito: 2 methylpropanoyl CoA: acceptor 2,3 oxidoreductase | 2 Methylpropanoyl CoA + Ubiquinone <-> 2 Methylprop 2 enoyl CoA + Ubiquinol | mitochondrium | - | - | -
R04224_HR01957_mito: S 3 Hydroxyisobutyryl CoA hydro lyase | 2 Methylprop 2 enoyl CoA + H2O <-> 3 Hydroxy 2 methylpropanoyl CoA | mitochondrium | - | - | -
R03869_HR01852_cyto: S Methylmalonate semialdehyde:NAD+ oxidoreductase | 2 Methyl 3 oxopropanoate + NAD+ + H2O <-> Methylmalonate + NADH + H+ | cytosol | - | - | -
R03871_HR01853_cyto: S Methylmalonate semialdehyde:oxygen oxidoreductase | Methylmalonate + H2O2 <-> 2 Methyl 3 oxopropanoate + Oxygen + H2O | cytosol | - | - | -